Styrene degradation in Streptomyces violaceusniger Tu 4113
Subsystem of Path2Models BMID000000140277, a genome-scale metabolic model of Streptomyces violaceusniger Tu 4113. It holds 9 reactions and 37 genes.
The model assigns no subsystems; reactions are grouped by the KEGG pathway of their KEGG reaction, so a group may be only a fragment of its pathway. Arrows are two-way because the pipeline did not curate directions.

1. Homogentisate:oxygen 1,2-oxidoreductase (decyclizing), EC 1.13.11.5
   H(+) + 4-maleylacetoacetate <-> homogentisate + dioxygen  (intracellular)
   Genes: Strvi_6750 or MetaCyc_GHK6_6548_MONOMER

2. R05404, EC 1.13.11.2
   H(+) + 2-Hydroxy-6-oxoocta-2,4,7-trienoate <-> dioxygen + 3-Vinylcatechol  (intracellular)
   Genes: Strvi_5287

3. 4-fumarylacetoacetate fumarylhydrolase, EC 3.7.1.2
   H2O + 4-fumarylacetoacetate(2-) <-> H(+) + acetoacetate + fumarate(2-)  (intracellular)
   Genes: Strvi_0792 or MetaCyc_GHK6_209_MONOMER or MetaCyc_GHK6_559_MONOMER or MetaCyc_GHK6_1676_MONOMER or MetaCyc_GHK6_3024_MONOMER or MetaCyc_GHK6_4377_MONOMER or MetaCyc_GHK6_4581_MONOMER or MetaCyc_GHK6_5127_MONOMER or MetaCyc_GHK6_5741_MONOMER or MetaCyc_GHK6_5862_MONOMER or MetaCyc_GHK6_8057_MONOMER

4. 2-phenylacetamide hydro-lyase (nitrile-forming), EC 4.2.1.84
   H2O + phenylacetonitrile <-> 2-phenylacetamide  (intracellular)
   Genes: Strvi_5572 or Strvi_5573

5. 2-phenylacetamide amidohydrolase, EC 3.5.1.4
   H(+) + H2O + 2-phenylacetamide <-> H(+) + NH4(+) + phenylacetate  (intracellular)
   Genes: Strvi_3253 or Strvi_6178 or Strvi_6244 or Strvi_8603 or Strvi_9067 or Strvi_9243

6. R05551, EC 3.5.1.4, 3.5.1.49
   H2O + acrylamide <-> acrylate + NH4(+)  (intracellular)
   Genes: Strvi_3253 or Strvi_6178 or Strvi_6244 or Strvi_8603 or Strvi_9067 or Strvi_9243 or MetaCyc_GHK6_9074_MONOMER or MetaCyc_GHK6_2973_MONOMER or MetaCyc_GHK6_3047_MONOMER or MetaCyc_GHK6_4652_MONOMER or MetaCyc_GHK6_5885_MONOMER or MetaCyc_GHK6_5886_MONOMER or MetaCyc_GHK6_5974_MONOMER or MetaCyc_GHK6_6040_MONOMER or MetaCyc_GHK6_7985_MONOMER or MetaCyc_GHK6_8424_MONOMER or MetaCyc_GHK6_8893_MONOMER

7. R05509, EC 2.8.3.12
   acetate + acryloyl-CoA(4-) <-> acrylate + acetyl-CoA(4-)  (intracellular)
   Genes: Strvi_7683 or Strvi_7684

8. Acrylonitrile aminohydrolase, EC 3.5.5.1, 3.5.5.5, 3.5.5.7
   H(+) + 2 H2O + acrylonitrile <-> H(+) + acrylate + NH4(+)  (intracellular)

9. acrylamide hydro-lyase, EC 4.2.1.66, 4.2.1.84
   H2O + acrylonitrile <-> acrylamide  (intracellular)
   Genes: Strvi_5572 or Strvi_5573 or MetaCyc_GHK6_5365_MONOMER or MetaCyc_GHK6_5366_MONOMER